Reactions with no subsystem in Bifidobacterium breve MCC 0121
Subsystem of AGORA2 Bifidobacterium breve MCC 0121, a genome-scale metabolic model of Bifidobacterium breve MCC 0121, version 2.01. It holds 3 reactions and 6 genes.

1. ATP synthase (four protons for one ATP), EC 3.6.3.14
   ADP [cytosol] + 4 H+ [extracellular space] + phosphate [cytosol] → ATP [cytosol] + H2O [cytosol] + 3 H+ [cytosol]
   Genes: BBM0121_RS05030 and unknown genes and BBM0121_RS05050 and BBM0121_RS05035 and BBM0121_RS05040 and BBM0121_RS05045 and unknown genes

2. ferredoxin oxidoreductase, EC 1.18.1.2
   Reduced ferredoxin + NADP+ ⇌ Oxidized ferredoxin + H+ + NADPH  (cytosol)
   Genes: BBM0121_RS00355

3. bio1
   0.0079397 10-Formyltetrahydrofolate + 0.0079397 2-Demethylmenaquinone 8 + 0.0079397 5-Methyltetrahydrofolate + 0.0079397 acyl carrier protein + 0.0018061 Peptidoglycan polymer (n subunits) + 0.0079397 Adenosylcobalamin + 0.0018061 Anteisoheptadecanoyllipoteichoic acid (n=24), linked, unsubstituted + 0.0018061 Anteisoheptadecanoyllipoteichoic acid (n=24), linked, N-acetyl-D-glucosamine + 0.0018061 Anteisoheptadecanoyllipoteichoic acid (n=24), linked, D-alanine substituted + 0.0018061 Anteisoheptadecanoyllipoteichoic acid (n=24), linked, glucose substituted + 0.26756 L-alanine + 0.0079397 S-Adenosyl-L-methionine + 0.1934 L-arginine + 0.14833 L-asparagine + 0.14833 L-aspartate + 41.2914 ATP + 0.0079397 calcium(2+) + 0.0079397 Chloride + 0.0085871 cardiolipin (tetraoctadecanoyl, n-C18:0) + 0.0085871 cardiolipin (14-methyl-hexadecanoyl, anteiso-C17) + 0.0085871 cardiolipin (15-methyl-hexadecanoyl, iso-C17) + 0.0079397 CoA + 0.0079397 Co2+ + 0.026124 CTP + 0.0079397 Cu2+ + 0.056954 L-cysteine + 0.011044 dATP + 0.015827 dCTP + 0.015827 dGTP + DNA replication + 0.011044 dTTP + 0.0079397 FAD + 0.0079397 Fe2+ + 0.0079397 Fe3+ + 0.261 L-glutamine + 0.261 L-glutamate + 0.40933 Glycine + 0.0018061 glycerol teichoic acid (n=45), linked, unsubstituted + 0.0018061 glycerol teichoic acid (n=45), linked, D-ala substituted + 0.0018061 glycerol teichoic acid (n=45), linked, glucose substituted + 0.0079397 Reduced glutathione + 0.042403 GTP + 41.257 H+ + 0.081948 L-histidine + 0.0018061 Isoheptadecanoyllipoteichoic acid (n=24), linked, unsubstituted + 0.0018061 Isoheptadecanoyllipoteichoic acid (n=24), linked, N-acetyl-D-glucosamine + 0.0018061 Isoheptadecanoyllipoteichoic acid (n=24), linked, D-alanine substituted + 0.0018061 Isoheptadecanoyllipoteichoic acid (n=24), linked, glucose substituted + 0.27043 L-isoleucine + 0.0079397 potassium + 0.34746 L-leucine + 0.3237 L-lysine + 0.1135 L-methionine + 0.0079397 magnesium + 0.0079397 Mn2+ + 0.0079397 Menaquinone 8 + 0.0079397 NAD+ + 0.0079397 NADP+ + 0.0085871 phosphatidylethanolamine (dioctadecanoyl, n-C18:0) + 0.0085871 Phosphatidylethanolamine (14-methyl-hexadecanoyl, anteiso-C17) + 0.0085871 Phosphatidylethanolamine (15-methyl-hexadecanoyl, iso-C17) + 0.0085871 Phosphatidylglycerol (dioctadecanoyl, n-C18:0) + 0.0085871 Phosphatidylglycerol (14-methyl-hexadecanoyl, anteiso-C17) + 0.0085871 Phosphatidylglycerol (15-methyl-hexadecanoyl, iso-C17) + 0.17619 L-phenylalanine + 0.0079397 Protoheme + 0.16103 L-proline + Protein biosynthesis + 0.0079397 Putrescine + 0.0079397 Pyridoxal 5-phosphate + 0.0079397 Ubiquinone-8 + 0.0079397 Riboflavin + RNA transcription + 0.21675 L-serine + 0.0079397 Siroheme + 0.0079397 sulfate + 0.0079397 Spermidine + 0.0018061 Stearoyllipoteichoic acid (n=24), linked, unsubstituted + 0.0018061 Stearoyllipoteichoic acid (n=24), linked, N-acetyl-D-glucosamine + 0.0018061 Stearoyllipoteichoic acid (n=24), linked, D-alanine substituted + 0.0018061 Stearoyllipoteichoic acid (n=24), linked, glucose substituted + 0.0018061 minor teichoic acid (acetylgalactosamine glucose phosphate, n=30) + 0.0079397 5,6,7,8-Tetrahydrofolate + 0.0079397 Thiamine diphosphate + 0.18684 L-threonine + 0.054496 L-tryptophan + 0.11104 L-tyrosine + 0.0018061 Undecaprenyl diphosphate + 0.028225 UTP + 0.30772 L-valine + 0.0079397 Zinc → 0.0072242 Peptidoglycan polymer (n-1 subunits) + 41.257 ADP + 0.0079397 apoprotein + Produced biomass + 0.0079397 Cobinamide + 0.0079397 5,6-Dimethylbenzimidazole + 45.354 H2O + 41.2491 phosphate + 0.18489 Diphosphate  (cytosol)